superpathway of chorismate metabolism in Shewanella baltica
Subsystem of Shewanella_baltica_S14_bc11_testmultiplegenomes (TheMEMOLab/SalmonMicrobialGenomeAtlas_SMGA), a genome-scale metabolic model of Shewanella baltica. It holds 5 reactions and 4 genes.
The model file names no subsystems; reactions are grouped by the subsystem or pathway that their identifiers have in BiGG, VMH, KEGG or MetaCyc, so a group may be only a fragment of its pathway.

- H2O + GTP => H+ + Formate + 2-Amino-4-hydroxy-6-(erythro-1,2,3-trihydroxypropyl)dihydropteridine triphosphate in the cytosol. GTP 7 8 8 9 dihydrolase (EC 3.5.4.16), encoded by Shewanella_baltica_S14_bc11__testmultiplegenomes.RAST.CDS.4198.
- 1,4-Dihydroxy-2-naphthoate + All-trans-Octaprenyl diphosphate => Diphosphate + CO2 + 2-Demethylmenaquinol 8 in the cytosol. 1 4 dihydroxy 2 naphthoate octaprenyltransferase (EC 2.5.1.74), encoded by Shewanella_baltica_S14_bc11__testmultiplegenomes.RAST.CDS.1533.
- S-Adenosyl-L-methionine + 2-Demethylmenaquinol 8 <=> H+ + S-Adenosyl-L-homocysteine + Menaquinol 8 in the cytosol. ADOMET DMK METHYLTRANSFER RXNc (EC 2.1.1.163), encoded by Shewanella_baltica_S14_bc11__testmultiplegenomes.RAST.CDS.4147.
- S-Adenosyl-L-methionine + 2-Octaprenyl-3-methyl-5-hydroxy-6-methoxy-1,4-benzoquinol <=> H+ + S-Adenosyl-L-homocysteine + Ubiquinol-8 in the cytosol. 5 demethylubiquinone 8 methyltransferase (EC 2.1.1.64), encoded by Shewanella_baltica_S14_bc11__testmultiplegenomes.RAST.CDS.2325.
- S-Adenosyl-L-methionine + 2-Octaprenyl-6-methoxy-1,4-benzoquinol <=> H+ + S-Adenosyl-L-homocysteine + 2-Octaprenyl-3-methyl-6-methoxy- 1,4-benzoquinol in the cytosol. 2 OCTAPRENYL METHOXY BENZOQ METH RXNc (EC 2.1.1.201), encoded by Shewanella_baltica_S14_bc11__testmultiplegenomes.RAST.CDS.4147.